One subsystem of Opitutus_sp_GAS368 (AuReMe/HoloInteract), a genome-scale metabolic model of Opitutus sp. GAS368: 3 reactions and 2 genes.

1. hydrogenase formation protein HypD
   [HypC dimer]-Fe-CO2 + a HypD [NiFe]-hydrogenase maturation protein → a [HypC/HypD dimer]-Fe-CO2 + a HypC [NiFe]-hydrogenase maturation protein  (cytosol)
   Genes: BLU29_RS14215

2. hydrogenase formation protein HypD
   a [HypC/HypD dimer]-Fe-CO2 + ATP + 2 a reduced one electron carrier → [HypC/HypD dimer]-Fe-CO + ADP + phosphate + 2 an oxidized electron carrier + H+  (cytosol)
   Genes: BLU29_RS14215

3. hydrogenase nickel incorporation protein HypA
   Ni-[HypA hydrogenase accessory protein] + {[NiFe]-hydrogenase large subunit}-Fe(CO)(CN)2 → [NiFe]-hydrogenase large subunit with unformed NiFe(CO)(CN)2 cofactor + a HypA hydrogenase accessory protein  (cytosol)
   Genes: BLU29_RS04025

Genes: BLU29_RS14215, BLU29_RS04025

Subsystem: NiFe(CO)(CN)2 cofactor biosynthesis